One subsystem of Path2Models BMID000000142613, a genome-scale metabolic model of Bacillus subtilis subsp. subtilis str. BAB-1: 17 reactions and 17 genes.
The model assigns no subsystems; reactions are grouped by the KEGG pathway of their KEGG reaction, so a group may be only a fragment of its pathway. Arrows are two-way because the pipeline did not curate directions.

- ATP + L-aspartate(1-) <-> 4-phosphonato-L-aspartic acid(2-) + ADP in the intracellular. ATP:L-aspartate 4-phosphotransferase (EC 2.7.2.4), encoded by I653_01925 or I653_08610 or I653_13590.
- H(+) + 4-phosphonato-L-aspartic acid(2-) + NADPH <-> L-aspartate 4-semialdehyde + NADP(+) + phosphate in the intracellular. L-Aspartate-4-semialdehyde:NADP+ oxidoreductase (phosphorylating) (EC 1.2.1.11), encoded by I653_08605.
- H(+) + NADH(2-) + L-aspartate 4-semialdehyde <-> L-homoserine zwitterion + NAD(+) in the intracellular. L-Homoserine:NAD+ oxidoreductase (EC 1.1.1.3), encoded by I653_15545.
- H(+) + L-aspartate 4-semialdehyde + NADPH <-> L-homoserine zwitterion + NADP(+) in the intracellular. L-homoserine:NADP+ oxidoreductase (EC 1.1.1.3), encoded by I653_15545.
- H(+) + NADPH + (S)-2,3-dihydrodipicolinate <-> (S)-2,3,4,5-tetrahydrodipicolinate(2-) + NADP(+) in the intracellular. 2,3,4,5-Tetrahydrodipicolinate:NADP+ oxidoreductase (EC 1.3.1.26), encoded by I653_10725.
- H(+) + LysW-gamma-L-alpha-aminoadipyl 6-phosphate + NADPH <-> 2 H(+) + LysW-gamma-L-alpha-aminoadipate 6-semialdehyde + NADP(+) + phosphate in the intracellular. LysW-gamma-L-alpha-aminoadipate 6-semialdehyde:NADP+ 6-oxidoreductase (phosphorylating) (EC 1.2.1.-), encoded by I653_18705.
- H(+) + NADH(2-) + (S)-2,3-dihydrodipicolinate <-> (S)-2,3,4,5-tetrahydrodipicolinate(2-) + NAD(+) in the intracellular. 2,3,4,5-Tetrahydrodipicolinate:NAD+ oxidoreductase (EC 1.3.1.26), encoded by I653_10725.
- H2O + acetyl-CoA(4-) + (S)-2,3,4,5-tetrahydrodipicolinate(2-) <-> CoA + (S)-2-acetamido-6-oxopimelate(2-) in the intracellular. Acetyl-CoA:L-2,3,4,5-tetrahydrodipicolinate N2-acetyltransferase (EC 2.3.1.89), encoded by I653_07280.
- (S)-2-acetamido-6-oxopimelate(2-) + L-glutamate <-> N-acetyl-LL-2,6-diaminopimelate(1-) + 2-oxoglutarate in the intracellular. R04467 (EC 2.6.1.-), encoded by I653_07195.
- acetate + (2S,6S)-2,6-diaminopimelic acid dizwitterion <-> N-acetyl-LL-2,6-diaminopimelate(1-) + H2O in the intracellular. N6-Acetyl-LL-2,6-diaminoheptanedioate amidohydrolase (EC 3.5.1.47), encoded by I653_07285.
- pyruvate + L-aspartate 4-semialdehyde <-> H(+) + H2O + (4S)-4-hydroxy-2,3,4,5-tetrahydro-(2S)-dipicolinate in the intracellular. L-aspartate-4-semialdehyde hydro-lyase [adding pyruvate and cyclizing; (2S,4S)-4-hydroxy-2,3,4,5-tetrahydrodipicolinate-forming] (EC 4.3.3.-, 4.3.3.7), encoded by I653_08615.
- H(+) + UDP-N-acetylmuramoyl-L-alanyl-D-glutamyl-6-carboxy-L-lysyl-D-alanyl-D-alanine + ADP + phosphate <-> UDP-N-acetylmuramoyl-L-alanyl-D-gamma-glutamyl-meso-2,6-diaminoheptanedioate(4-) + ATP + D-alanyl-D-alanine in the intracellular. UDP-N-acetylmuramoyl-L-alanyl-D-glutamyl-meso-2,6-diaminoheptanedioate:D-alanyl-D-alanine ligase(ADP-forming) (EC 6.3.2.10, 6.3.2.15), encoded by I653_02340.
- H(+) + UDP-N-acetylmuramoyl-L-alanyl-D-gamma-glutamyl-meso-2,6-diaminoheptanedioate(4-) + ADP + phosphate <-> ATP + meso-2,6-diaminopimelic acid dizwitterion + UDP-N-acetylmuramoyl-L-alanyl-D-glutamate(4-) in the intracellular. UDP-N-acetylmuramoyl-L-alanyl-D-glutamate:(L)-meso-2,6-diaminoheptanedioate gamma-ligase (ADP-forming) (EC 6.3.2.13), encoded by I653_07810.
- (2S,6S)-2,6-diaminopimelic acid dizwitterion <-> meso-2,6-diaminopimelic acid dizwitterion in the intracellular. LL-2,6-Diaminoheptanedioate 2-epimerase (EC 5.1.1.7), encoded by I653_15500.
- H(+) + meso-2,6-diaminopimelic acid dizwitterion <-> CO(2) + L-lysinium(1+) in the intracellular. meso-2,6-diaminoheptanedioate carboxy-lyase (L-lysine-forming) (EC 4.1.1.20), encoded by I653_11170.
- succinate(2-) + (2S,6S)-2,6-diaminopimelic acid dizwitterion <-> N-(3-carboxylatopropionyl)-LL-2,6-diaminopimelate(2-) + H2O in the intracellular. N-Succinyl-LL-2,6-diaminoheptanedioate amidohydrolase (EC 3.5.1.18), encoded by I653_14355.
- H2O + but-1-ene-1,2,4-tricarboxylate <-> (2R)-homocitrate in the intracellular. 2-Hydroxybutane-1,2,4-tricarboxylate hydro-lyase (EC 4.2.1.114, 4.2.1.36, 4.2.1.79), encoded by I653_09330.

Subsystem: Lysine biosynthesis